iYL1228 strain model KP9724: Glycine, Serine and threonine metabolism
Organism: Klebsiella pneumoniae strain KP9724
3 reactions and 1 gene.

reaction | equation | compartment | EC | gene rule | PMID
Aminopropanol dehydrogenase reversible | Aminoacetone + H+ + NADH => 1-Aminopropan-2-ol + NAD+ | cytosol | 1.1.1.75, 2.3.1.37 | - | -
L-cysteine | Hydrogen sulfide + L-Serine <=> L-Cysteine + H2O | cytosol | 4.2.1.22, 4.4.1.1 | KPN_03409 | -
Cystathionine beta synthase | L-Homocysteine + L-Serine => L-Cystathionine + H2O | cytosol | 4.2.1.22 | KPN_03409 | -